One subsystem of 857099.9 (emmamglass/PATHGENN), a genome-scale metabolic model of Streptococcus mutans OMZ175: 3 reactions and 2 genes.
The model file names no subsystems; reactions are grouped by the subsystem or pathway that their identifiers have in BiGG, VMH, KEGG or MetaCyc, so a group may be only a fragment of its pathway.
Gene identifiers with a prefix, such as smj:SMULJ23_0900, appear to be sequence matches in KEGG and can belong to other species.

1. 1D-myo-Inositol 1-phosphate phosphohydrolase, EC 3.1.3.25
   Inositol 1-phosphate + H2O → L-Inositol + Phosphate  (cytosol)
   Genes: smj:SMULJ23_0900

2. 1D-myo-Inositol 4-phosphate phosphohydrolase, EC 3.1.3.25
   Inositol 4-phosphate + H2O → Phosphate + L-Inositol  (cytosol)
   Genes: smj:SMULJ23_0900

3. scyllo-inositol:NADP+ oxidoreductase, EC 1.1.1.-, 1.1.1.371
   scyllo-Inositol + NADP ⇌ 2-Inosose + NADPH + H+  (cytosol)
   Genes: acit:HPK19_15385

Subsystem: Inositol phosphate metabolism